# Two-component system - Methylobacterium sp. XJLW
KEGG pathway metx02020
Organism: Methylobacterium sp. XJLW (Prokaryotes > Bacteria > Alphaproteobacteria > Methylobacterium)
The steps and any description are KEGG's general ones. This genome's genes are matched to them by orthology.
Only part of this genome's gene assignments is listed here.
Class: Environmental Information Processing > Signal transduction

[Interactions and regulation (reference wiring, genes placed by orthology)]
* The complex of A3862_07730 [cheA] + A3862_15810 [mcp] group (A3862_15810 [mcp], A3862_17080 [mcp], A3862_21785 [mcp], A3862_26575 [mcp]) + A3862_07715 [cheW]/A3862_15805 [cheW] activates A3862_01535 [cheY] and A3862_07705 [cheB]/A3862_19860 [cheB]/A3862_09195 [cheBR] by phosphorylation.
* A3862_07705 [cheB]/A3862_19860 [cheB]/A3862_09195 [cheBR] inhibits A3862_15810 [mcp] group by demethylation.
* A3862_15790 [cheR]/A3862_09195 [cheBR] activates A3862_15810 [mcp] group by methylation.
* A3862_08075 [divJ] activates A3862_13630 [divK] by phosphorylation.
* A3862_13630 [divK] indirectly inhibits A3862_19650 [cckA].
* Oxygen is linked to A3862_11355 [fixL] (relation type not given).

[Genes]
* A3862_28640: ubiquinol-cytochrome c reductase iron-sulfur subunit [K00411; EC 7.1.1.8]
* A3862_28630: cytochrome C [K00413]
* A3862_07280: cytochrome d ubiquinol oxidase subunit II [K00426; EC 7.1.1.7]
* A3862_15790: chemotaxis protein CheR [K00575; EC 2.1.1.80]
* A3862_02225: acetyl-CoA acetyltransferase [K00626; EC 2.3.1.9]
* A3862_05550: acetyl-CoA acetyltransferase [K00626; EC 2.3.1.9]
* A3862_09135: acetyl-CoA acetyltransferase [K00626; EC 2.3.1.9]
* A3862_25280: acetyl-CoA acetyltransferase [K00626; EC 2.3.1.9]
* A3862_27095: acetyl-CoA acetyltransferase [K00626; EC 2.3.1.9]
* A3862_13730: [protein-PII] uridylyltransferase [K00990; EC 2.7.7.59]
* A3862_13800: glutaminase [K01425; EC 3.5.1.2]
* A3862_01215: potassium-transporting ATPase subunit KdpA [K01546]
* A3862_05500: glutamine synthetase [K01915; EC 6.3.1.2]
* A3862_05505: type I glutamate--ammonia ligase [K01915; EC 6.3.1.2]
* A3862_00795: sugar transporter [K01991]
* A3862_19070: phosphate ABC transporter substrate-binding protein PstS [K02040]
* A3862_16860: flagellar protein [K02406]
* A3862_15810: chemotaxis protein [K03406]
* A3862_17080: hypothetical protein [K03406]
* A3862_21785: chemotaxis protein [K03406]
* A3862_26575: chemotaxis protein [K03406]
* A3862_07730: chemotaxis protein CheA [K03407; EC 2.7.13.3]
* A3862_07715: chemotaxis protein CheW [K03408]
* A3862_15805: hypothetical protein [K03408]
* A3862_07705: chemotaxis response regulator protein-glutamate methylesterase [K03412; EC 3.1.1.61, 3.5.1.44]
* A3862_19860: chemotaxis response regulator protein-glutamate methylesterase [K03412; EC 3.1.1.61, 3.5.1.44]
* A3862_01535: response regulator receiver protein [K03413]
* A3862_17520: acriflavine resistance protein B [K07788]
* A3862_24815: cystathionine beta-lyase [K08738]
* A3862_19515: glutamate ABC transporter permease [K10003]
* A3862_18305: cyclic nucleotide-binding protein [K10914]
* A3862_00170: C4-dicarboxylate transporter DctA [K11103]
* A3862_08075: PAS domain-containing sensor histidine kinase [K11357; EC 2.7.13.3]
* A3862_13630: two-component system response regulator [K11443]
* A3862_19650: hybrid sensor histidine kinase/response regulator [K13587; EC 2.7.13.3]
* A3862_09195: chemotaxis protein [K13924; EC 2.1.1.80, 3.1.1.61]
* A3862_11355: PAS domain-containing sensor histidine kinase [K14986; EC 2.7.13.3]
* A3862_16820: ABC transporter permease [K21393]
